Alanine, aspartate and glutamate metabolism in Capnocytophaga sputigena
Subsystem of 1019.50 (emmamglass/PATHGENN), a genome-scale metabolic model of Capnocytophaga sputigena. It holds 14 reactions and 19 genes.
The model file names no subsystems; reactions are grouped by the subsystem or pathway that their identifiers have in BiGG, VMH, KEGG or MetaCyc, so a group may be only a fragment of its pathway.
Gene identifiers with a prefix, such as cspu:CGC55_00010, appear to be sequence matches in KEGG and can belong to other species.

1. L-Alanine:NAD+ oxidoreductase (deaminating), EC 1.4.1.1
   L-Alanine + H2O + NAD <-> NADH + Pyruvate + NH3 + H+  (cytosol)
   Genes: cspu:CGC55_00010

2. (S)-1-Pyrroline-5-Carboxylate:Nadp+ Oxidoreductase, EC 1.5.1.12
   1-Pyrroline-5-carboxylate + 2 H2O + NADP <-> NADPH + L-Glutamate + H+  (cytosol)
   Genes: cspu:CGC55_03960 or theu:HPC62_07530

3. Glutamate-Ammonia Ligase, EC 6.3.1.2
   ATP + NH3 + L-Glutamate -> ADP + Phosphate + L-Glutamine + H+  (cytosol)
   Genes: cspu:CGC55_07215

4. AS, EC 6.3.5.4
   H2O + ATP + L-Aspartate + L-Glutamine -> PPi + AMP + L-Glutamate + 2 H+ + L-Asparagine  (cytosol)
   Genes: rar:RIA_1496

5. Glutamate Dehydrogenase 2, EC 1.4.1.3, 1.4.1.4
   H2O + NADP + L-Glutamate <-> NADPH + NH3 + 2-Oxoglutarate + H+  (cytosol)
   Genes: cspu:CGC55_06440

6. 2-oxoglutarate-glutamate aminotransferase, EC 2.6.1.1
   2-Oxoglutarate + L-Aspartate <-> L-Glutamate + Oxaloacetate  (cytosol)
   Genes: cspu:CGC55_01430 or cspu:CGC55_13320

7. 1-Pyrroline-5-Carboxylate Dehydrogenase, EC 1.5.1.12
   2 H2O + NAD + 1-Pyrroline-5-carboxylate <-> NADH + L-Glutamate + H+  (cytosol)
   Genes: cspu:CGC55_03960 or theu:HPC62_07530

8. Glucosamine--Fructose-6-Phosphate Aminotransferase (Isomerizing), EC 2.6.1.16
   L-Glutamine + D-fructose-6-phosphate <-> L-Glutamate + D-Glucosamine phosphate  (cytosol)
   Genes: cspu:CGC55_04310

9. 2-Oxosuccinamate amidohydrolase, EC 3.5.1.-, 3.5.1.3
   2-Oxosuccinamate + H2O <-> NH3 + Oxaloacetate  (cytosol)
   Genes: hgn:E6W36_08880

10. 2-Oxoglutaramate amidohydrolase, EC 3.5.1.-, 3.5.1.111, 3.5.1.3
   2-Oxoglutaramate + H2O <-> NH3 + 2-Oxoglutarate  (cytosol)
   Genes: hgn:E6W36_08880

11. ASNN, EC 3.5.1.1, 3.5.1.38
   H2O + L-Asparagine -> NH3 + L-Aspartate  (cytosol)
   Genes: cspu:CGC55_05420 or lec:LGMK_02530 or cspu:CGC55_13235

12. L-Aspartate:ammonia ligase (AMP-forming), EC 6.3.1.1, 6.3.5.4
   ATP + NH3 + L-Aspartate -> PPi + AMP + 2 H+ + L-Asparagine  (cytosol)
   Genes: cspu:CGC55_03810

13. L-Aspartate ammonia-lyase, EC 3.5.1.38, 4.3.1.1
   L-Aspartate <-> NH3 + Fumarate  (cytosol)
   Genes: cspu:CGC55_08425

14. GLUN, EC 3.5.1.2, 3.5.1.38, 6.3.5.4
   H2O + L-Glutamine -> NH3 + L-Glutamate  (cytosol)
   Genes: capf:FOC45_08030 or capn:CBG49_13280 or haxi:HAALTHF_04080n or capn:CBG49_02080